Gut microbiome atlas model msp_1084, a genome-scale metabolic model of [Eubacterium] sp. ER2 (metagenomic species pangenome msp_1084): subsystems with one or two reactions
The model file names no subsystems; reactions are grouped by the subsystem or pathway that their identifiers have in BiGG, VMH, KEGG or MetaCyc, so a group may be only a fragment of its pathway.

- H2O + PPi -> 2 Phosphate + 2 H+ in the cytosol. Pyrophosphate phosphohydrolase (EC 3.6.1.1), no gene assigned.
Subsystem: (aminomethyl)phosphonate degradation

- NAD + CoA + Pyruvate -> NADH + CO2 + Acetyl-CoA in the cytosol. pyruvate:NAD+ 2-oxidoreductase (CoA-acetylating) (EC 1.2.4.1, 1.8.1.4, 2.3.1.12, 1.2.1.51), no gene assigned.
Subsystem: pyruvate fermentation to acetate and lactate I

- 2 O2- -> O2 + H2O2 in the cytosol. Superoxide:superoxide oxidoreductase (EC 1.15.1.1), no gene assigned.
Subsystem: superoxide radicals degradation

- ADP + Acetylphosphate -> ATP + Acetate + H+ in the cytosol. ATP:acetate phosphotransferase (EC 2.7.2.1, 2.7.2.15), no gene assigned.
- H2O + NAD + 3-Sulfinoalanine -> NADH + H+ + L-Cysteate in the cytosol. rxn01758, no gene assigned.
Subsystem: Taurine and hypotaurine metabolism

- HMG-CoA <-> Acetyl-CoA + Acetoacetate in the cytosol. (S)-3-Hydroxy-3-methylglutaryl-CoA acetoacetate-lyase (EC 4.1.3.4), no gene assigned.
- Succinyl-CoA + Acetoacetate <-> Succinate + Acetoacetyl-CoA in the cytosol. Succinyl-CoA:3-oxo-acid CoA-transferase (EC 2.8.3.5), no gene assigned.
Subsystem: Synthesis and degradation of ketone bodies

- MTTL + O-Acetyl-L-homoserine -> Acetate + L-Methionine + H+ in the cytosol. O-Acetyl-L-homoserine acetate-lyase (adding methanethiol) (EC 2.5.1.49, 4.2.99.10), no gene assigned.
Subsystem: S-methyl-5-thio-alpha-D-ribose 1-phosphate degradation II

- NADH + H+ + Glycerone-phosphate -> NAD + Glycerol-3-phosphate in the cytosol. sn-Glycerol-3-phosphate:NAD+ 2-oxidoreductase (EC 1.1.1.8, 1.1.1.94, 1.1.1.261), no gene assigned.
- 2 Phosphatidylglycerol <-> Glycerol + Cardiolipin in the cytosol. cardiolipin synthase (EC 2.7.8.-), no gene assigned.
Subsystem: Glycerophospholipid metabolism

- Phosphoenolpyruvate + Glycerone -> Pyruvate + Glycerone-phosphate in the cytosol. Phosphoenolpyruvate:glycerone phosphotransferase (EC 2.7.1.121), no gene assigned.
Subsystem: glycerol degradation V

- H2O + Choline sulfate -> Sulfate + H+ + Choline in the cytosol. Choline sulfate sulfohydrolase (EC 3.1.6.6), no gene assigned.
Subsystem: choline-O-sulfate degradation

- D-fructose-6-phosphate + Glyceraldehyde3-phosphate <-> D-Xylulose5-phosphate + D-Erythrose4-phosphate in the cytosol. D-Fructose 6-phosphate:D-glyceraldehyde-3-phosphate glycolaldehyde (EC 2.2.1.1), no gene assigned.
- Sedoheptulose 1,7-bisphosphate <-> Glycerone-phosphate + D-Erythrose4-phosphate in the cytosol. Sedoheptulose 1,7-bisphosphate D-glyceraldehyde-3-phosphate-lyase (EC 4.1.2.13), no gene assigned.
Subsystem: Carbon fixation in photosynthetic organisms

- H+ + 4-Hydroxybenzoate -> CO2 + Phenol in the cytosol. 4-Hydroxybenzoate carboxy-lyase (EC 4.1.1.61), no gene assigned.
- H2O + Benzamide -> NH3 + Benzoate in the cytosol. Acylamide aminohydrolase (EC 3.5.1.4), no gene assigned.
Subsystem: Aminobenzoate degradation

- H2O + NAD + p-Hydroxybenzaldehyde -> NADH + 2 H+ + 4-Hydroxybenzoate in the cytosol. 4-hydroxybenzaldehyde:NAD+ oxidoreductase (EC 1.2.1.28, 1.2.1.64, 1.2.1.67), no gene assigned.
Subsystem: Toluene degradation

- UDP-galactose + Undecaprenylphosphate <-> UMP + alpha-D-Galactosyl-diphosphoundecaprenol in the cytosol. UDP galactose:undecaprenyl-phosphate galactose phosphotransferase (EC 2.7.8.6), no gene assigned.
Subsystem: succinoglycan biosynthesis

- NADH + H+ + 5-Dehydrogluconate -> NAD + GLCN in the cytosol. D-Gluconate:NAD+ 5-oxidoreductase (EC 1.1.1.69), no gene assigned.
- NADPH + H+ + 5-Dehydrogluconate -> NADP + GLCN in the cytosol. D-Gluconate:NADP+ 5-oxidoreductase (EC 1.1.1.69), no gene assigned.
Subsystem: L-idonate degradation

- ATP + Sedoheptulose7-phosphate -> ADP + Sedoheptulose 1,7-bisphosphate in the cytosol. ATP:Sedoheptulose 7-phosphate 1-phosphotransferase (EC 2.7.1.11), no gene assigned.
Subsystem: sedoheptulose bisphosphate bypass

- Pyruvate + L-Aspartate4-semialdehyde -> 2 H2O + H+ + Dihydrodipicolinate in the cytosol. L-Aspartate-4-semialdehyde hydro-lyase (adding pyruvate and (EC 4.2.1.52), no gene assigned.
Subsystem: L-lysine biosynthesis I

- ATP + L-Alanine + UDP-MurNAc -> ADP + Phosphate + H+ + UDP-N-acetylmuramoyl-L-alanine in the cytosol. UDP-N-acetylmuramate:L-alanine ligase (ADP-forming) (EC 6.3.2.8), no gene assigned.
- ATP + D-Glutamate + UDP-N-acetylmuramoyl-L-alanine -> ADP + Phosphate + H+ + UDP-N-acetylmuramoyl-L-alanyl-D-glutamate in the cytosol. UDP-N-acetylmuramoyl-L-alanine:D-glutamate ligase(ADP-forming) (EC 6.3.2.9), no gene assigned.
Subsystem: D-Glutamine and D-glutamate metabolism

- H+ + 4-Coumarate -> CO2 + 4-Vinylphenol in the cytosol. phenylacrylic acid decarboxylase (EC 4.1.1.-), no gene assigned.
- H+ + Caffeate -> CO2 + 3,4-Dihydroxystyrene in the cytosol. rxn02415 (EC 4.1.1.-), no gene assigned.
Subsystem: Phenylpropanoid biosynthesis

- HCN + Mercaptopyruvate <-> Pyruvate + H+ + Thiocyanate in the cytosol. 3-mercaptopyruvate:cyanide sulfurtransferase (EC 2.8.1.2), no gene assigned.
Subsystem: L-cysteine degradation III

- Glycine + 4-Trimethylammoniobutanal <-> 3-Hydroxy-N6,N6,N6-trimethyl-L-lysine in the cytosol. 5,10-Methylenetetrahydrofolate:glycine hydroxymethyltransferase (EC 2.1.2.1, 4.1.2.-), no gene assigned.
- D-Lysine + 2-Oxo acid <-> H+ + 2-Oxo-6-aminocaproate + D-Amino acid in the cytosol. D-Lysine:2-oxocarboxylate aminotransferase (EC 2.6.1.21), no gene assigned.
Subsystem: Lysine degradation

- H2O + 3-Deoxy-D-manno-octulosonate8-phosphate -> Phosphate + H+ + KDO in the cytosol. 3-Deoxy-D-manno-octulosonate-8-phosphate 8-phosphohydrolase (EC 3.1.3.45), no gene assigned.
- CTP + KDO -> PPi + CMP-KDO in the cytosol. CTP:3-deoxy-D-manno-octulosonate cytidylyltransferase (EC 2.7.7.38), no gene assigned.
Subsystem: Lipopolysaccharide biosynthesis

- O-Acetyl-L-serine + Selenide <-> Acetate + H+ + Selenocysteine in the cytosol. O3-Acetyl-L-serine acetate-lyase (adding hydrogen sulfide) (EC 2.5.1.47), no gene assigned.
Subsystem: superpathway of seleno-compound metabolism

- H2O + 2-Oxepanone -> H+ + 6-Hydroxyhexanoate in the cytosol. epsilon-Caprolactone lactonohydrolase (EC 3.1.1.17), no gene assigned.
Subsystem: Caprolactam degradation

- Pyruvate + Ciliatine <-> L-Alanine + Phosphonoacetaldehyde in the cytosol. (2-Aminoethyl)phosphonate:pyruvate aminotransferase (EC 2.6.1.37), no gene assigned.
Subsystem: Phosphonate and phosphinate metabolism

- H2O + 3-Ketolactose -> beta-D-Glucose + 3-Keto-beta-D-galactose in the cytosol. 3-Ketolactose galactohydrolase (EC 3.2.1.23), no gene assigned.
Subsystem: lactose degradation II

- H2O + Selenocystathionine -> NH3 + Pyruvate + Selenohomocysteine in the cytosol. Selenocystathionine L-homocysteine-lyase (deaminating) (EC 4.4.1.8), no gene assigned.
- 2 H+ + Selenophosphate + L-Seryl-tRNA(Sec) <-> Phosphate + L-Selenocysteinyl-tRNA(Sec) in the cytosol. selenocysteine synthase (EC 2.9.1.1), no gene assigned.
Subsystem: Selenocompound metabolism

- Acetate + Lactoyl-CoA <-> Acetyl-CoA + L-Lactate in the cytosol. rxn03798 (EC 2.8.3.1), no gene assigned.
- H2O + Acrylamide -> NH3 + Acrylate in the cytosol. AMID5 (EC 3.5.1.4), no gene assigned.
Subsystem: Styrene degradation

- UDP-N-acetyl-D-mannosamine + Undecaprenyl diphospho N-acetyl-glucosamine <-> UDP + N-Acetyl-beta-D-mannosaminyl-1,4-N-acetyl-D- glucosaminyldiphosphoundecaprenol in the cytosol. UDP-N-acetyl-D-mannosamine:N-acetyl-beta-D- (EC 2.4.1.187), no gene assigned.
Subsystem: poly(ribitol phosphate) wall teichoic acid biosynthesis I (B. subtilis)

- ribose-5-phosphate + Aminofructose 6-phosphate -> Sedoheptulose7-phosphate + Iminoerythrose 4-phosphate in the cytosol. sedoheptulose-7-phosphate:D-glyceraldehyde-3-phosphate (EC 2.2.1.1), no gene assigned.
Subsystem: Biosynthesis of ansamycins

- NADH + H+ + 1-Naphthaldehyde -> NAD + 1-Naphthalenemethanol in the cytosol. alcohol:NAD+ oxidoreductase (EC 1.1.1.1), no gene assigned.
- NADH + H+ + 2-Naphthaldehyde -> NAD + (2-Naphthyl)methanol in the cytosol. alcohol:NAD+ oxidoreductase (EC 1.1.1.1), no gene assigned.
Subsystem: Naphthalene degradation

- NADP + 1,2-Dihydronaphthalene-1,2-diol -> NADPH + H+ + 1,2-Naphthalenediol in the cytosol. 1,2-Dihydronaphthalene-1,2-diol dehydrogenase (EC 1.3.1.20), no gene assigned.
Subsystem: Metabolism of xenobiotics by cytochrome P450

- ATP + CoA + H+ + Myristic acid -> PPi + AMP + Myristoyl-CoA in the cytosol. fatty-acid--CoA ligase (tetradecanoate) (EC 6.2.1.3), no gene assigned.
Subsystem: long-chain fatty acid activation

- NADH + H+ + RCHO -> NAD + 1-Alcohol in the cytosol. primary_alcohol:NAD+ oxidoreductase (EC 1.1.1.1, 1.1.1.71), no gene assigned.
- NAD + Reduced rubredoxin <-> NADH + H+ + Oxidized rubredoxin in the cytosol. Rubredoxin:NAD+ oxidoreductase (EC 1.18.1.1, 1.18.1.4), no gene assigned.
Subsystem: Fatty Acid Degradation

- ATP + Phosphatidylinositol 4-phosphate -> ADP + Phosphatidylinositol-4,5-bisphosphate in the cytosol. ATP:1-phosphatidyl-1D-myo-inositol-4-phosphate 5-phosphotransferase (EC 2.7.1.68), no gene assigned.
Subsystem: Inositol phosphate metabolism

- Acyl-CoA + 1-Alkyl-sn-glycero-3-phosphate -> CoA + 2-Acyl-1-alkyl-sn-glycero-3-phosphate in the cytosol. Acetyl-CoA:1-alkyl-sn-glycero-3-phosphate 2-O-acetyltransferase (EC 2.3.1.51), no gene assigned.
Subsystem: Ether lipid metabolism

- H2O + GM2 -> N-Acetyl-D-chondrosamine + GM3 in the cytosol. N-Acetyl-D-galactosaminyl-(N-acetylneuraminyl)-D-galactosyl-D- (EC 3.2.1.52), no gene assigned.
Subsystem: Glycosphingolipid biosynthesis - ganglio series

- 2 ATP + NH3 + H2CO3 -> 2 ADP + Phosphate + H+ + Carbamoylphosphate in the cytosol. rxn07456 (EC 6.3.5.5), no gene assigned.
Subsystem: UREA CYCLE

- H2O + Ala-Ala <-> 2 D-Alanine in the cytosol. D-Ala-D-Ala dipeptidase (EC 3.4.13.22, 3.4.17.14), no gene assigned.
Subsystem: vancomycin resistance I

- NAD + L-Galactose <-> NADH + H+ + L-Galactono-1,4-lactone in the cytosol. rxn07490 (EC 1.1.1.122), no gene assigned.
Subsystem: Ascorbate and aldarate metabolism

- NADPH + H+ + 3-Oxostearoyl-CoA -> NADP + 3-Hydroxystearoyl-CoA in the cytosol. rxn07573 (EC 1.1.1.-), no gene assigned.
Subsystem: Biosynthesis of unsaturated fatty acids

- NAD + CoA + 2-Oxoglutarate -> NADH + CO2 + Succinyl-CoA in the cytosol. 2-Oxogluterate dehydrogenase (EC 1.2.4.2, 1.8.1.4, 2.3.1.61), no gene assigned.
Subsystem: superpathway of cytosolic glycolysis (plants), pyruvate dehydrogenase and TCA cycle

- Acetyl-CoA + Spermidine -> CoA + H+ + N1-Acetylspermidine in the cytosol. Spermidine acetyltransferase (EC 2.3.1.57), no gene assigned.
Subsystem: spermine and spermidine degradation I

- S-Adenosyl-L-methionine + Juvenile hormone III acid <-> S-Adenosyl-homocysteine + Juvenile hormone III in the cytosol. rxn11537 (EC 2.1.1.-), no gene assigned.
Subsystem: Insect hormone biosynthesis

- NAD + trans-3-Chloro-2-propene-1-ol <-> NADH + H+ + 3-Chloroallyl aldehyde in the cytosol. trans-3-Chloro-2-propene-1-ol:NAD+ oxidoreductase (EC 1.1.1.1), no gene assigned.
- NAD + cis-3-Chloro-2-propene-1-ol <-> NADH + H+ + cis-3-Chloroallyl aldehyde in the cytosol. cis-3-Chloro-2-propene-1-ol:NAD+ oxidoreductase (EC 1.1.1.1), no gene assigned.
Subsystem: Chloroalkane and chloroalkene degradation

- NADP + L-Sorbosonate <-> NADPH + H+ + 2,5-diketo-D-gluconate in the cytosol. 2-dehydro-L-idonate:NADP+ 5-oxidoreductase (EC 1.1.1.274), no gene assigned.
Subsystem: ketogluconate metabolism

- H2O + (4S,7R)-4-Isopropenyl-7-methyl-2-oxo-oxepanone -> (3S)-6-Hydroxy-3-isopropenyl-heptanoate in the cytosol. 4-isopropenyl-7-methyloxepan-2-one lactonohydrolase (EC 3.1.1.83), no gene assigned.
Subsystem: Limonene and pinene degradation

- NADPH + H+ + dTDP-3,4-dioxo-2,6-dideoxy-D-glucose <-> NADP + dTDP-4-oxo-2,6-dideoxy-D-glucose in the cytosol. dTDP-4-oxo-2,6-dideoxy-D-glucose:NADP+ 3-oxidoreductase (EC 1.1.1.-), no gene assigned.
Subsystem: Polyketide sugar unit biosynthesis

- ADP [cytosol] + Phosphate [cytosol] + 4 H+ [extracellularC] -> H2O [cytosol] + ATP [cytosol] + 3 H+ [cytosol]. ATP synthase (four protons for one ATP) (periplasm) (EC 3.6.3.14, 7.1.2.2), no gene assigned.
Subsystem: ATP biosynthesis

- ADP + Phosphate + Isovaleryl-CoA -> ATP + CoA + Isovaleric acid in the cytosol. 4-Methyl-2-oxopentanoate:NAD+ oxidoreductase (EC 1.2.1.25), no gene assigned.
Subsystem: L-leucine degradation I